Terpenoid backbone biosynthesis in Ruminococcus bromii L2-63
Subsystem of AGORA 1.03 Ruminococcus bromii L2-63, a genome-scale metabolic model of Ruminococcus bromii L2-63. It holds 8 reactions and 8 genes.

- Glyceraldehyde 3-phosphate + H+ + pyruvate => CO2 + 1-deoxy-D-xylulose 5-phosphate in the cytosol. 1-deoxy-D-xylulose 5-phosphate synthase (EC 2.2.1.7), encoded by 657321.5.peg.673 or 657321.5.peg.720.
- 1-deoxy-D-xylulose 5-phosphate + H+ + NADPH <=> 2-C-methyl-D-erythritol 4-phosphate + NADP+ in the cytosol. 1-deoxy-D-xylulose reductoisomerase, reversible, encoded by 657321.5.peg.528.
- 2-C-methyl-D-erythritol 4-phosphate + CTP + H+ => 4-(cytidine 5-diphospho)-2-C-methyl-D-erythritol + Diphosphate in the cytosol. 2-C-methyl-D-erythritol 4-phosphate cytidylyltransferase (EC 2.7.7.60), encoded by 657321.5.peg.1211 or 657321.5.peg.383.
- 4-(cytidine 5-diphospho)-2-C-methyl-D-erythritol + ATP => 2-phospho-4-(cytidine 5-diphospho)-2-C-methyl-D-erythritol + ADP + H+ in the cytosol. 4-(cytidine 5-diphospho)-2-C-methyl-D-erythritol kinase (EC 2.7.1.148), encoded by 657321.5.peg.377.
- 2-phospho-4-(cytidine 5-diphospho)-2-C-methyl-D-erythritol => 2-C-methyl-D-erythritol 2,4-cyclodiphosphate + CMP in the cytosol. 2-C-methyl-D-erythritol 2,4-cyclodiphosphate synthase (EC 4.6.1.12), encoded by 657321.5.peg.1212.
- 2-C-methyl-D-erythritol 2,4-cyclodiphosphate + NADH => 1-hydroxy-2-methyl-2-(E)-butenyl 4-diphosphate + H2O + NAD+ in the cytosol. 2C-methyl-D-erythritol 2,4 cyclodiphosphate dehydratase, encoded by 657321.5.peg.526.
- 1-hydroxy-2-methyl-2-(E)-butenyl 4-diphosphate + H+ + NADH => Dimethylallyl diphosphate + H2O + NAD+ in the cytosol. 1-hydroxy-2-methyl-2-(E)-butenyl 4-diphosphate reductase (dmpp) (EC 1.17.1.2), no gene assigned.
- 1-hydroxy-2-methyl-2-(E)-butenyl 4-diphosphate + H+ + NADPH => H2O + Isopentenyl diphosphate + NADP+ in the cytosol. isopentenyl-diphosphateNAD(P)+ oxidoreductase, no gene assigned.